698952.3 (emmamglass/bacterialvaginosis_interactions): D-Glutamine and D-glutamate metabolism
Organism: Gardnerella vaginalis 0288E
3 reactions and 5 genes.
The model file names no subsystems; reactions are grouped by the subsystem or pathway that their identifiers have in BiGG, VMH, KEGG or MetaCyc, so a group may be only a fragment of its pathway.
Identifiers like gvg:HMPREF0421_20490 are KEGG genes, often of other species, which seem to stand in for this genome's matching genes.

reaction | equation | compartment | EC | gene rule | PMID
rxn00193_c: Glutamate Racemase | L-Glutamate <-> D-Glutamate | cytosol | 5.1.1.3 | gvg:HMPREF0421_20490 | -
rxn02008_c: UDP-N-acetylmuramoyl-L-alanine:D-glutamate ligase(ADP-forming) | UDP-N-acetylmuramoyl-L-alanine + D-Glutamate + ATP -> UDP-N-acetylmuramoyl-L-alanyl-D-glutamate + ADP + Phosphate + H+ | cytosol | 6.3.2.9 | gvh:HMPREF9231_1085 or bsca:BBSC_1826 | -
rxn02286_c: UDP-N-acetylmuramate:L-alanine ligase (ADP-forming) | ATP + L-Alanine + UDP-MurNAc -> ADP + Phosphate + H+ + UDP-N-acetylmuramoyl-L-alanine | cytosol | 6.3.2.8 | ndk:I601_2734 or gvg:HMPREF0421_20475 | -

Genes: gvh:HMPREF9231_1085, bsca:BBSC_1826, gvg:HMPREF0421_20490, ndk:I601_2734, gvg:HMPREF0421_20475